One subsystem of miBC2022_Anaerocaecibacter_muris_CLA_AA_M11-draft (thh32/MiMiC2), a genome-scale metabolic model of an organism or community that the file does not name: 17 reactions and 5 genes.

1. D-Ribose 1,5-phosphomutase, EC 5.4.2.2, 2.7.5.1
   Ribose 1-phosphate ⇌ ribose-5-phosphate  (cytosol)
   Genes: NODE_2_length_399085_cov_448.486211_287121_288575

2. alpha-D-Hexose 1-phosphate 1,6-phosphomutase, EC 5.4.2.2, 2.7.5.1
   alpha-D-Hexose 1-phosphate ⇌ alpha-D-Hexose 6-phosphate  (cytosol)
   Genes: NODE_2_length_399085_cov_448.486211_287121_288575

3. 1,4-alpha-D-Glucan:orthophosphate alpha-D-glucosyltransferase, EC 2.4.1.1
   Phosphate + Starch → Glucose-1-phosphate + Amylose  (cytosol)
   Genes: NODE_7_length_114401_cov_452.492285_36186_38564

4. UTP:alpha-D-glucose-1-phosphate uridylyltransferase, EC 2.7.7.64, 2.7.7.9
   UTP + Glucose-1-phosphate ⇌ PPi + UDP-glucose  (cytosol)
   Genes: NODE_1_length_400106_cov_444.264081_280314_281174

5. alpha-D-Glucose 1-phosphate 1,6-phosphomutase, EC 5.4.2.2, 2.7.5.1
   Glucose-1-phosphate ⇌ D-glucose-6-phosphate  (cytosol)
   Genes: NODE_2_length_399085_cov_448.486211_287121_288575

6. D-glucose-6-phosphate aldose-ketose-isomerase, EC 5.3.1.9
   D-glucose-6-phosphate ⇌ D-fructose-6-phosphate  (cytosol)
   Genes: NODE_1_length_400106_cov_444.264081_397449_398777

7. beta-D-Glucose 6-phosphate ketol-isomerase, EC 5.3.1.9
   beta-D-Glucose 6-phosphate ⇌ D-fructose-6-phosphate  (cytosol)
   Genes: NODE_1_length_400106_cov_444.264081_397449_398777

8. alpha-D-Glucose 6-phosphate ketol-isomerase, EC 5.3.1.9
   D-glucose-6-phosphate ⇌ beta-D-Glucose 6-phosphate  (cytosol)
   Genes: NODE_1_length_400106_cov_444.264081_397449_398777

9. alpha-D-glucose 1,6-phosphomutase, EC 5.4.2.2, 2.7.5.1
   Glucose-1-phosphate ⇌ beta-D-Glucose 6-phosphate  (cytosol)
   Genes: NODE_2_length_399085_cov_448.486211_287121_288575

10. glycogen phosphorylase, EC 2.4.1.1
   Phosphate + branching glycogen ⇌ Glucose-1-phosphate + glycogen(n-1)branch  (cytosol)
   Genes: NODE_7_length_114401_cov_452.492285_36186_38564

11. Amylomaltase (maltotriose), EC 2.4.1.25, 2.4.1.3
   Maltose + Amylotriose ⇌ D-Glucose + Maltotetraose  (cytosol)
   Genes: NODE_3_length_262420_cov_459.859973_116714_115341

12. Amylomaltase (maltotetraose), EC 2.4.1.25, 2.4.1.3
   Maltose + Maltotetraose ⇌ D-Glucose + Maltopentaose  (cytosol)
   Genes: NODE_3_length_262420_cov_459.859973_116714_115341

13. Amylomaltase (maltopentaose), EC 2.4.1.25, 2.4.1.3
   Maltose + Maltopentaose ⇌ D-Glucose + Maltohexaose  (cytosol)
   Genes: NODE_3_length_262420_cov_459.859973_116714_115341

14. Amylomaltase (maltohexaose), EC 2.4.1.25, 2.4.1.3
   Maltose + Maltohexaose ⇌ D-Glucose + Maltoheptaose  (cytosol)
   Genes: NODE_3_length_262420_cov_459.859973_116714_115341

15. D-Ribose 1,5-phosphomutase, EC 5.4.2.2, 2.7.5.1
   Ribose 1-phosphate ⇌ alpha-D-Ribose 5-phosphate  (cytosol)
   Genes: NODE_2_length_399085_cov_448.486211_287121_288575

16. alpha-D-Glucose 6-phosphate ketol-isomerase, EC 5.3.1.9
   6-O-phosphonato-alpha-D-glucopyranose ⇌ 6-O-phosphonato-beta-D-fructofuranose  (cytosol)
   Genes: NODE_1_length_400106_cov_444.264081_397449_398777

17. R06185, EC 2.4.1.1
   Phosphate + Dextrin → Glucose-1-phosphate + Amylose  (cytosol)
   Genes: NODE_7_length_114401_cov_452.492285_36186_38564

Genes: NODE_1_length_400106_cov_444.264081_280314_281174, NODE_1_length_400106_cov_444.264081_397449_398777, NODE_2_length_399085_cov_448.486211_287121_288575, NODE_7_length_114401_cov_452.492285_36186_38564, NODE_3_length_262420_cov_459.859973_116714_115341

Subsystem: sucrose biosynthesis II